AGORA 1.03 Escherichia sp. 1_1_43: Heme synthesis
Organism: Escherichia sp. 1_1_43
5 reactions and 4 genes.

1. glutamate-1-semialdehyde aminotransferase (G1SAT), EC 5.4.3.8
   L-Glutamate 1-semialdehyde ⇌ 5-Amino-4-oxopentanoate  (cytosol)
   Genes: 457400.3.peg.237

2. Hydroxymethylbilane Synthase (HMBS), EC 2.5.1.61, 4.3.1.8
   Water + 4 Porphobilinogen → Hydroxymethylbilane + 4 Ammonium  (cytosol)
   Genes: 457400.3.peg.1870

3. Uroporphyrinogen-Iii Synthase (UPP3S), EC 4.2.1.75
   Hydroxymethylbilane → Water + Uroporphyrinogen III  (cytosol)
   Genes: 457400.3.peg.1869

4. Uroporphyrinogen Decarboxylase (Uroporphyrinogen Iii) (UPPDC1), EC 4.1.1.37
   4 proton + Uroporphyrinogen III → 4 carbon dioxide + Coproporphyrinogen III  (cytosol)
   Genes: 457400.3.peg.2097

5. uroporphyrinogen decarboxylase (uroporphyrinogen I) (UPPDC2b)
   UroporphyrinogenI + 4 proton → 4 carbon dioxide + Coproporphyrinogen I  (cytosol)
   Genes: 457400.3.peg.2097

Genes: 457400.3.peg.237, 457400.3.peg.1870, 457400.3.peg.1869, 457400.3.peg.2097